Gut microbiome atlas model msp_0457: Purine metabolism
Organism: Faecalibacterium prausnitzii 9 (metagenomic species pangenome msp_0457)
57 reactions.
The model file names no subsystems; reactions are grouped by the subsystem or pathway that their identifiers have in BiGG, VMH, KEGG or MetaCyc, so a group may be only a fragment of its pathway.

1. ATP phosphohydrolase (protein-secreting) (rxn00062), EC 3.6.1.3, 3.6.1.5, 3.6.1.8, 3.6.1.15, 3.6.3.1, 3.6.3.2, 3.6.3.3, 3.6.3.4, 3.6.3.5, 3.6.3.6, 3.6.3.7, 3.6.3.8, 3.6.3.9, 3.6.3.10, 3.6.3.11, 3.6.3.12, 3.6.3.14, 3.6.3.15, 3.6.3.16, 3.6.3.17, 3.6.3.18, 3.6.3.19, 3.6.3.20, 3.6.3.21, 3.6.3.22, 3.6.3.23, 3.6.3.24, 3.6.3.25, 3.6.3.26, 3.6.3.27, 3.6.3.28, 3.6.3.29, 3.6.3.30, 3.6.3.31, 3.6.3.32, 3.6.3.33, 3.6.3.34, 3.6.3.35, 3.6.3.36, 3.6.3.37, 3.6.3.38, 3.6.3.39, 3.6.3.40, 3.6.3.41, 3.6.3.42, 3.6.3.43, 3.6.3.44, 3.6.3.46, 3.6.3.47, 3.6.3.48, 3.6.3.49, 3.6.3.50, 3.6.3.51, 3.6.3.52, 3.6.3.53, 3.6.4.1, 3.6.4.2, 3.6.4.3, 3.6.4.4, 3.6.4.5, 3.6.4.6, 3.6.4.7, 3.6.4.8, 3.6.4.9, 3.6.4.10, 3.6.4.11, 3.6.1.-
   H2O + ATP -> ADP + Phosphate + H+  (cytosol)

2. ATP pyrophosphohydrolase (rxn00063), EC 3.6.1.8
   H2O + ATP -> PPi + AMP  (cytosol)

3. ATP:AMP phosphotransferase (rxn00097), EC 2.7.4.3
   ATP + AMP <-> 2 ADP  (cytosol)

4. AMP phosphoribohydrolase (rxn00131), EC 3.2.2.4
   H2O + AMP <-> ribose-5-phosphate + Adenine  (cytosol)

5. AMP:pyrophosphate phosphoribosyltransferase (rxn00139), EC 2.4.2.7, 2.4.2.8
   PRPP + Adenine -> PPi + AMP  (cytosol)

6. Adenosine:orthophosphate ribosyltransferase (rxn01138), EC 2.4.2.1
   Phosphate + H+ + Adenosine <-> Adenine + Ribose 1-phosphate  (cytosol)

7. Deoxyadenosine:orthophosphate ribosyltransferase (rxn01859), EC 2.4.2.1, 2.4.2.4
   Phosphate + H+ + Deoxyadenosine <-> Adenine + deoxyribose-1-phosphate  (cytosol)

8. Deoxyguanosine:orthophosphate ribosyltransferase (rxn01446), EC 2.4.2.1, 2.4.2.4
   Phosphate + H+ + Deoxyguanosine <-> Guanine + deoxyribose-1-phosphate  (cytosol)

9. GMP:pyrophosphate phosphoribosyltransferase (rxn00915), EC 2.4.2.7, 2.4.2.8, 2.4.2.22
   PRPP + Guanine -> PPi + GMP  (cytosol)

10. ATP:(d)GMP phosphotransferase (rxn00239), EC 2.7.4.8
   ATP + GMP <-> ADP + GDP  (cytosol)

11. Guanosine 5'-monophosphate phosphohydrolase (rxn00913), EC 3.1.3.5, 3.1.3.5
   H2O + GMP -> Phosphate + H+ + Guanosine  (cytosol)

12. guanosine:orthophosphate ribosyltransferase (rxn01548), EC 2.4.2.1, 2.4.2.15
   Phosphate + H+ + Guanosine <-> Guanine + Ribose 1-phosphate  (cytosol)

13. inosine:orthophosphate ribosyltransferase (rxn01358), EC 2.4.2.1, 2.4.2.15
   Phosphate + H+ + Inosine <-> HYXN + Ribose 1-phosphate  (cytosol)

14. IMP:pyrophosphate phosphoribosyltransferase (rxn00836), EC 2.4.2.8
   PRPP + HYXN -> PPi + IMP  (cytosol)

15. Inosine 5'-monophosphate phosphohydrolase (rxn00831), EC 3.1.3.5, 3.1.3.5
   H2O + IMP -> Phosphate + H+ + Inosine  (cytosol)

16. IMP 1,2-hydrolase (decyclizing) (rxn00832), EC 3.5.4.10
   H2O + IMP <-> FAICAR  (cytosol)

17. IMP:NAD+ oxidoreductase (rxn00834), EC 1.1.1.205
   H2O + NAD + IMP <-> NADH + H+ + XMP  (cytosol)

18. Xanthosine-5'-phosphate:ammonia ligase (AMP-forming) (rxn00916), EC 6.3.4.1, 6.3.5.2
   ATP + NH3 + XMP <-> PPi + AMP + H+ + GMP  (cytosol)

19. Xanthosine-5'-phosphate:L-glutamine amido-ligase (AMP-forming) (rxn00917), EC 6.3.5.2
   H2O + ATP + L-Glutamine + XMP -> PPi + AMP + L-Glutamate + H+ + GMP  (cytosol)

20. Xanthosine 5'-phosphate phosphohydrolase (rxn01961), EC 3.1.3.5, 3.1.3.5
   H2O + XMP -> Phosphate + H+ + Xanthosine  (cytosol)

21. Xanthosine:orthophosphate ribosyltransferase (rxn01649), EC 2.4.2.1
   Phosphate + H+ + Xanthosine <-> XAN + Ribose 1-phosphate  (cytosol)

22. Xanthine:NAD+ oxidoreductase (rxn01297), EC 1.17.1.4, 1.1.1.204
   H2O + NAD + HYXN <-> NADH + H+ + XAN  (cytosol)

23. xanthine:NAD+ oxidoreductase (rxn01522), EC 1.17.1.4, 1.1.1.204
   H2O + NAD + XAN -> NADH + H+ + Urate  (cytosol)

24. XMP:pyrophosphate phosphoribosyltransferase (rxn01544), EC 2.4.2.22, 2.4.2.8
   PRPP + XAN -> PPi + XMP  (cytosol)

25. IMP:L-aspartate ligase (GDP-forming) (rxn00838), EC 6.3.4.4
   GTP + L-Aspartate + IMP <-> Phosphate + GDP + 2 H+ + Adenylosuccinate  (cytosol)

26. N6-(1,2-Dicarboxyethyl)AMP AMP-lyase (rxn00800), EC 4.3.2.2
   Adenylosuccinate <-> AMP + Fumarate  (cytosol)

27. 1-(5'-Phosphoribosyl)-5-amino-4-(N-succinocarboxamide)-imidazole (rxn03136), EC 4.3.2.2
   SAICAR <-> Fumarate + AICAR  (cytosol)

28. 10-Formyltetrahydrofolate:5'-phosphoribosyl-5-amino-4- (rxn03137), EC 2.1.2.3
   10-Formyltetrahydrofolate + AICAR -> Tetrahydrofolate + FAICAR  (cytosol)

29. Deoxyinosine:orthophosphate ribosyltransferase (rxn01985), EC 2.4.2.1, 2.4.2.4
   Phosphate + H+ + Deoxyinosine <-> HYXN + deoxyribose-1-phosphate  (cytosol)

30. Adenosine 5'-monophosphate phosphohydrolase (rxn00132), EC 3.1.3.5, 3.1.3.5
   H2O + AMP -> Phosphate + H+ + Adenosine  (cytosol)

31. Guanosine 5'-triphosphate pyrophosphohydrolase (rxn00301), EC 3.6.1.8, 3.6.1.19
   H2O + GTP -> PPi + GMP  (cytosol)

32. ATP:GTP 3'-pyrophosphotransferase (rxn00303), EC 2.7.6.5
   ATP + GTP -> AMP + Guanosine 5'-triphosphate,3'-diphosphate  (cytosol)

33. Guanosine 3'-diphosphate 5'-triphosphate 5'-phosphohydrolase (rxn02449), EC 3.6.1.11, 3.6.1.40
   H2O + Guanosine 5'-triphosphate,3'-diphosphate -> Phosphate + H+ + Guanosine 3',5'-bis(diphosphate)  (cytosol)

34. GTP:pyruvate O2-phosphotransferase (rxn00304), EC 2.7.1.40
   GDP + Phosphoenolpyruvate -> Pyruvate + GTP  (cytosol)

35. 3'-Phosphoadenylylsulfate nucleotidohydrolase (rxn00359), EC 3.6.1.9, 3.6.2.2
   H2O + 3-phosphoadenylylsulfate -> Adenosine 3-5-bisphosphate + Sulfate + H+  (cytosol)

36. Inosine 5'-triphosphate pyrophosphohydrolase (rxn00514), EC 3.6.1.8, 3.6.1.19
   H2O + ITP -> PPi + IMP  (cytosol)

37. ADPribose ribophosphohydrolase (rxn00775), EC 3.6.1.13
   H2O + ADPribose -> AMP + ribose-5-phosphate  (cytosol)

38. 5-Phosphoribosylamine:pyrophosphate phosphoribosyltransferase (rxn00790), EC 2.4.2.14
   H2O + L-Glutamine + PRPP -> PPi + L-Glutamate + 5-Phosphoribosylamine  (cytosol)

39. 5-Phospho-D-ribosylamine:glycine ligase (ADP-forming) (rxn02895), EC 6.3.4.13
   ATP + Glycine + 5-Phosphoribosylamine -> ADP + Phosphate + H+ + GAR  (cytosol)

40. 10-Formyltetrahydrofolate:5'-phosphoribosylglycinamide (rxn03004), EC 2.1.2.2
   10-Formyltetrahydrofolate + GAR -> H+ + Tetrahydrofolate + N-Formyl-GAR  (cytosol)

41. 5'-Phosphoribosylformylglycinamide:L-glutamine amido-ligase (rxn03084), EC 6.3.5.3
   H2O + ATP + L-Glutamine + N-Formyl-GAR -> ADP + Phosphate + L-Glutamate + H+ + 5'-Phosphoribosylformylglycinamidine  (cytosol)

42. 2-(Formamido)-N1-(5-phosphoribosyl)acetamidine cyclo-ligase (rxn02937), EC 6.3.3.1
   ATP + 5'-Phosphoribosylformylglycinamidine <-> ADP + Phosphate + H+ + AIR  (cytosol)

43. allantoate amidinohydrolase (decarboxylating) (rxn01747), EC 3.5.3.9
   H2O + 2 H+ + Allantoate -> CO2 + NH3 + Ureidoglycine  (cytosol)

44. XTP pyrophosphohydrolase (rxn01962), EC 3.6.1.19
   H2O + XTP -> PPi + XMP  (cytosol)

45. 2'-Deoxyinosine-5'-triphosphate pyrophosphohydrolase (rxn02518), EC 3.6.1.19
   H2O + dITP -> PPi + dIMP  (cytosol)

46. 2',3'-Cyclic AMP 3'-nucleotidohydrolase (rxn02521), EC 3.1.4.16
   H2O + 2',3'-Cyclic AMP -> 3'-AMP  (cytosol)

47. 3'-Adenosine monophosphate phosphohydrolase (rxn01139), EC 3.1.3.6
   H2O + 3'-AMP -> Phosphate + H+ + Adenosine  (cytosol)

48. 1-(5-Phosphoribosyl)-5-amino-4-carboxyimidazole:L-aspartate ligase (rxn03147), EC 6.3.2.6
   ATP + L-Aspartate + 5'-Phosphoribosyl-4-carboxy-5-aminoimidazole -> ADP + Phosphate + 2 H+ + SAICAR  (cytosol)

49. 2',3'-Cyclic GMP 3'-nucleotidohydrolase (rxn03483), EC 3.1.4.16
   H2O + 2',3'-Cyclic GMP -> Gp  (cytosol)

50. Guanosine 3'-phosphate phosphohydrolase (rxn01549), EC 3.1.3.6
   H2O + Gp -> Phosphate + H+ + Guanosine  (cytosol)

51. 5-carboxyamino-1-(5-phospho-D-ribosyl)imidazole carboxymutase (rxn05115), EC 5.4.99.18
   5'-Phosphoribosyl-4-carboxy-5-aminoimidazole -> H+ + 5-phosphoribosyl-5-carboxyaminoimidazole  (cytosol)

52. Ribonucleotide reductase: GTP (rxn05234), EC 1.17.4.2
   GTP + trdrd -> H2O + dGTP + trdox  (cytosol)

53. 2'-Deoxyguanosine 5'-triphosphate pyrophosphohydrolase (rxn01351), EC 3.6.1.19
   H2O + dGTP -> PPi + dGMP  (cytosol)

54. 2'-Deoxyguanosine 5'-monophosphate phosphohydrolase (rxn01445), EC 3.1.3.5, 3.1.3.5
   H2O + dGMP -> Phosphate + H+ + Deoxyguanosine  (cytosol)

55. dGTP triphosphohydrolase (rxn01352), EC 3.1.5.1
   H+ + Deoxyguanosine + Triphosphate -> H2O + dGTP  (cytosol)

56. ATP:(d)GMP phosphotransferase (rxn01509), EC 2.7.4.12, 2.7.4.8
   ATP + dGMP <-> ADP + dGDP  (cytosol)

57. dATP:pyruvate O2-phosphotransferase (rxn01354), EC 2.7.1.40
   Phosphoenolpyruvate + dGDP -> Pyruvate + dGTP  (cytosol)